One subsystem of KBase model GCF_000941055.1, a genome-scale metabolic model of Siansivirga zeaxanthinifaciens CC-SAMT-1: 8 reactions and 6 genes.
The model file names no subsystems; reactions are grouped by the subsystem or pathway that their identifiers have in BiGG, VMH, KEGG or MetaCyc, so a group may be only a fragment of its pathway.

- 2-Aceto-2-hydroxybutanoate <=> (R)-3-Hydroxy-3-methyl-2-oxopentanoate in the cytosol. (S)-2-Aceto-2-hydroxybutanoate:NADP+ oxidoreductase (isomerizing) (EC 1.1.1.86, 5.4.99.3), encoded by AW14_RS05810. KEGG R05069.
- NADP + 2,3-Dihydroxy-3-methylvalerate <=> NADPH + H+ + (R)-3-Hydroxy-3-methyl-2-oxopentanoate in the cytosol. (R)-2,3-Dihydroxy-3-methylpentanoate:NADP+ oxidoreductase (isomerizing) (EC 1.1.1.86), encoded by AW14_RS05810. KEGG R05068.
- 3-Isopropylmalate <=> H2O + 2-Isopropylmaleate in the cytosol. 3-Isopropylmalate hydro-lyase (EC 4.2.1.33), encoded by AW14_RS11595 or AW14_RS11600 or (AW14_RS11595 and AW14_RS11600). KEGG R04001.
- 2-Isopropylmalate <=> H2O + 2-Isopropylmaleate in the cytosol. 2-Isopropylmalate hydro-lyase (EC 4.2.1.33), encoded by AW14_RS11595 or AW14_RS11600 or (AW14_RS11595 and AW14_RS11600). KEGG R03968.
- NAD + 3-Isopropylmalate <=> NADH + H+ + 2-isopropyl-3-oxosuccinate in the cytosol. 3-Isopropylmalate:NAD+ oxidoreductase (EC 1.1.1.85), encoded by AW14_RS11585 and AW14_RS05890. KEGG R04426.
- 2,3-Dihydroxy-3-methylvalerate => H2O + 3MOP in the cytosol. (R)-2,3-Dihydroxy-3-methylpentanoate hydro-lyase (EC 4.2.1.9), encoded by AW14_RS05795. KEGG R05070.
- NADP + 2,3-Dihydroxy-isovalerate <=> NADPH + H+ + 2-Oxo-3-hydroxyisovalerate in the cytosol. (R)-2,3-Dihydroxy-3-methylbutanoate:NADP+ oxidoreductase (isomerizing) (EC 1.1.1.86), encoded by AW14_RS05810. KEGG R04440.
- H2O + Acetyl-CoA + 3-Methyl-2-oxobutanoate => CoA + H+ + 2-Isopropylmalate in the cytosol. acetyl-CoA:3-methyl-2-oxobutanoate C-acetyltransferase (thioester-hydrolysing, carboxymethyl-forming) (EC 2.3.3.13, 4.1.3.12), no gene assigned. KEGG R01213.

Subsystem: Valine, leucine and isoleucine biosynthesis